Reactions with no subsystem in an organism or community that the file does not name
Subsystem of SRR9275259.asm1 (Gibbons-Lab/2021_microbiome_course_data), a genome-scale metabolic model of an organism or community that the file does not name. It holds 48 reactions and 29 genes.

1. Aryl alcohol dehydrogenase (AALDH)
   NADH + Phenylacetaldehyde ⇌ NAD+ + Phenylethyl alcohol  (cytosol)

2. Phosphomethylpyrimidine synthase (AHMMPS2)
   5-amino-1-(5-phospho-D-ribosyl)imidazole + S-Adenosyl-L-methionine → 4-Amino-2-methyl-5-phosphomethylpyrimidine + Carbon monoxide + 5'-Deoxyadenosine + Formate + H+ + L-Methionine  (cytosol)
   Genes: k141_1464_97

3. 4-amino-5-hydroxymethyl-2-methylpyrimidine 5-phosphotransferase (ATP) (AHMMPDPT)
   4-Amino-2-methyl-5-phosphomethylpyrimidine + ATP → 2-Methyl-4-amino-5-hydroxymethylpyrimidine diphosphate + ADP + H+  (cytosol)

4. Biomass reaction (Growth)
   0.000223 10-Formyltetrahydrofolate + 0.513689 L-Alanine + 0.000223 S-Adenosyl-L-methionine + 0.295792 L-Arginine + 0.241055 L-Asparagine + 0.241055 L-Aspartate + 54.1248 ATP + 0.005205 Calcium + 0.005205 Chloride + 0.000576 CoA + 0.0001 Co2+ + 0.133508 CTP + 0.000709 Copper + 0.09158 L-Cysteine + 0.026166 DATP + 0.027017 DCTP + 0.027017 DGTP + 0.026166 DTTP + 0.000223 FAD + 0.006715 Fe2+ + 0.007808 Iron (Fe3+) + 0.26316 L-Glutamine + 0.26316 L-Glutamate + 0.612638 Glycine + 0.215096 GTP + 48.6015 H2O + 0.094738 L-Histidine + 0.290529 L-Isoleucine + 0.195193 Potassium + 0.450531 L-Leucine + 0.343161 L-Lysine + 0.153686 L-Methionine + 0.008675 Magnesium + 0.000223 5,10-Methylenetetrahydrofolate + 0.000691 Manganese + 0.0001 Menaquinol 8 + 0.001831 NAD+ + 0.000447 NADP+ + 0.185265 L-Phenylalanine + 0.221055 L-Proline + 0.000223 Pyridoxal 5'-phosphate + 0.000223 Riboflavin C17H20N4O6 + 0.215792 L-Serine + 0.004338 Sulfate + 0.000223 5,6,7,8-Tetrahydrofolate + 0.000223 Thiamine diphosphate + 0.253687 L-Threonine + 0.056843 L-Tryptophan + 0.137896 L-Tyrosine + 0.1 Undecaprenyl-diphospho-N-acetylmuramoyl-(N-acetylglucosamine)-L-ala-D-glu-meso-2,6-diaminopimeloyl-D-ala-D-ala + 0.144104 UTP + 0.423162 L-Valine + 0.000341 Zinc → 53.95 ADP + 53.95 H+ + 53.9457 Phosphate + 0.773903 Diphosphate  (cytosol)

5. Phosphoribosylaminoimidazole carboxylase (AIRCra)
   5-amino-1-(5-phospho-D-ribosyl)imidazole + ATP + CO2 + H2O → 5-Carboxyamino-1-(5-phospho-D-ribosyl)imidazole + ADP + 2 H+ + Phosphate  (cytosol)
   Genes: k141_97_84

6. Phosphoribosylaminoimidazole carboxymutase (AIRCrb)
   5-Carboxyamino-1-(5-phospho-D-ribosyl)imidazole → 5-amino-1-(5-phospho-D-ribosyl)imidazole-4-carboxylate  (cytosol)
   Genes: k141_97_85

7. Alcohol dehydrogenase  forward rxn  ethanol   acetaldehyde (ALCDpp)
   Ethanol + Pyrroloquinoline-quinone → Acetaldehyde + Reduced pyrroloquinoline-quinone  (periplasm)

8. Anthranilate synthase (NH3) (ANSN)
   Chorismate + Ammonia → Anthranilate + H2O + Pyruvate  (cytosol)
   Genes: k141_1643_83 and k141_76_18

9. Pyruvate acetaldehydetransferase (decarboxylating) (ACLSa_1)
   2 H+ + Pyruvate + Thiamine diphosphate → 2-(alpha-Hydroxyethyl)thiamine diphosphate + CO2  (cytosol)
   Genes: k141_598_155 and k141_598_156

10. 2-aceto-2-hydroxybutanoate synthase (ACHBS2)
   2-(alpha-Hydroxyethyl)thiamine diphosphate + 2-Oxobutanoate → (S)-2-Aceto-2-hydroxybutanoate + H+ + Thiamine diphosphate  (cytosol)
   Genes: k141_598_155 and k141_598_156

11. PDC
   2-(alpha-Hydroxyethyl)thiamine diphosphate ⇌ Acetaldehyde + Thiamine diphosphate  (cytosol)

12. Acetolactate synthase (ACLSb_1)
   2-(alpha-Hydroxyethyl)thiamine diphosphate + Pyruvate → (S)-2-Acetolactate + H+ + Thiamine diphosphate  (cytosol)
   Genes: k141_598_155 and k141_598_156

13. L-asparaginase (ASNN_1)
   L-Asparagine + H2O → L-Aspartate + H+ + Ammonia  (cytosol)
   Genes: k141_947_19

14. L-aspartate oxidase (deaminating; oxaloacetate) (ASPO5_2)
   L-Aspartate + H2O + O2 → Hydrogen peroxide + H+ + Ammonia + Oxaloacetate  (cytosol)
   Genes: k141_1464_215

15. CTP synthase (NH3) (CTPS1_2)
   ATP + Ammonia + UTP → ADP + CTP + H+ + Phosphate  (cytosol)
   Genes: k141_860_55

16. Cysteine lyase (nadph) (CYSLY3)
   L-Cysteine + H+ + NADPH → L-Alanine + Hydrogen sulfide + NADP+  (cytosol)
   Genes: k141_860_51

17. FGFT
   N2-Formyl-N1-(5-phospho-D-ribosyl)glycinamide + 2 H+ + 5,6,7,8-Tetrahydrofolate → N1-(5-Phospho-D-ribosyl)glycinamide + H2O + 5,10-Methenyltetrahydrofolate  (cytosol)
   Genes: k141_97_56

18. MTAM_1
   5-Formyltetrahydrofolate + H+ ⇌ H2O + 5,10-Methenyltetrahydrofolate  (cytosol)

19. Flavodoxin reductase (NADPH) (FLDR), EC 1.19.1.1
   Flavodoxin (oxidized) - obsolete + H+ + NADPH → Flavodoxin (reduced) - obsolete + NADP+  (cytosol)

20. Aldose 1 epimerase (GALM)
   D-Galactose ⇌ Alpha D galactose  (cytosol)

21. Galactokinase (GALK2)
   Alpha D galactose + ATP → ADP + Alpha-D-Galactose 1-phosphate + H+  (cytosol)
   Genes: k141_1464_23

22. Glutamine synthetase (GLNS_1)
   ATP + L-Glutamate + Ammonia → ADP + L-Glutamine + Phosphate  (cytosol)
   Genes: k141_1464_308

23. Glutamyl tRNA synthetase (GLUTRS_2)
   ATP + L-Glutamate + TRNA (Glu) → AMP + L-Glutamyl-tRNA(Glu) + Diphosphate  (cytosol)
   Genes: k141_598_20

24. Glycine oxidase (GOX)
   Glycine + H2O + O2 → Glyoxylate + Hydrogen peroxide + H+ + Ammonia  (cytosol)
   Genes: k141_1617_124

25. Glutaredoxin reductase (GRXR), EC 1.8.4.2
   Glutaredoxin (oxidized) + 2 Reduced glutathione → Glutaredoxin (reduced) + Oxidized glutathione  (cytosol)

26. Carboxylic acid dissociation (H2CO3D2)
   H+ + Bicarbonate ⇌ Carbonic acid  (cytosol)
   Genes: none (spontaneous)

27. Histidinol dehydrogenase (HISTDa_1)
   L-Histidinol + NAD+ → 2 H+ + L-Histidinal + NADH  (cytosol)
   Genes: k141_1464_140

28. Histidinal dehydrogenase (HISTDb_1)
   H2O + L-Histidinal + NAD+ → H+ + L-Histidine + NADH  (cytosol)
   Genes: k141_1464_140

29. 2C-methyl-D-erythritol 2,4 cyclodiphosphate dehydratase (FRDX) (MECDPDH3_syn)
   2-C-methyl-D-erythritol 2,4-cyclodiphosphate + 2 Reduced ferredoxin + H+ → 2 Oxidized ferredoxin + 1-hydroxy-2-methyl-2-(E)-butenyl 4-diphosphate + H2O  (cytosol)
   Genes: k141_1464_122

30. Metb1 (rev) (METB2)
   O Acetyl L homoserine + L-Cysteine ⇌ Acetate + L-Cystathionine + H+  (cytosol)
   Genes: k141_183_18

31. NADH peroxidase (NADHPO), EC 1.11.1.1
   Hydrogen peroxide + H+ + NADH → 2 H2O + NAD+  (cytosol)
   Genes: k141_1527_22 or k141_277_24 or (k141_277_23 and k141_277_24)

32. NADH oxidase (NOX), EC 1.6.3.1, 1.6.3.3
   H+ + NADH + O2 → Hydrogen peroxide + NAD+  (cytosol)
   Genes: k141_1527_22

33. Phosphonate hydrogenase (periplasm) (PPTHpp)
   H2O + Phosphonate → Hydrogen + Phosphate  (periplasm)
   Genes: k141_1617_151

34. Prenyl transferase (PREN)
   Farnesyl diphosphate + 4 Isopentenyl diphosphate → All-trans-Heptaprenyl diphosphate + 4 Diphosphate  (cytosol)
   Genes: k141_97_15

35. L-threonine deaminase (THRD_L_1)
   L-Threonine → 2-Oxobutanoate + H+ + Ammonia  (cytosol)
   Genes: k141_277_93

36. Tryptophan synthase (TRPS3_1)
   C'-(3-Indolyl)-glycerol 3-phosphate → Glyceraldehyde 3-phosphate + Indole  (cytosol)
   Genes: k141_1612_19 and k141_1612_20

37. Tryptophan synthase (TRPS2_1)
   Indole + L-Serine ⇌ H2O + L-Tryptophan  (cytosol)
   Genes: k141_1612_19 and k141_1612_20

38. Aromatic amino acid aminotransferase phenylalanine (araphe3)
   Indolepyruvate + L-Phenylalanine ⇌ Phenylpyruvate + L-Tryptophan  (cytosol)
   Genes: k141_1617_26

39. Aromatic amino acid aminotransferase phenylalanine (araphe1)
   4-Methyl-2-oxopentanoate + L-Phenylalanine ⇌ L-Leucine + Phenylpyruvate  (cytosol)
   Genes: k141_1617_26

40. Aromatic amino acid aminotransferase tryptophan (aratry1)
   4-Methyl-2-oxopentanoate + L-Tryptophan ⇌ Indolepyruvate + L-Leucine  (cytosol)
   Genes: k141_1617_26

41. Aromatic amino acid aminotransferase tryptophan (aratry2)
   (S)-3-Methyl-2-oxopentanoate + L-Tryptophan ⇌ L-Isoleucine + Indolepyruvate  (cytosol)
   Genes: k141_1617_26

42. Aromatic amino acid aminotransferase phenylalanine (araphe2)
   (S)-3-Methyl-2-oxopentanoate + L-Phenylalanine ⇌ L-Isoleucine + Phenylpyruvate  (cytosol)
   Genes: k141_1617_26

43. Aromatic amino acid aminotransferase tyrosine (aratyr2)
   (S)-3-Methyl-2-oxopentanoate + L-Tyrosine ⇌ 3-(4-Hydroxyphenyl)pyruvate + L-Isoleucine  (cytosol)
   Genes: k141_1617_26

44. Aromatic amino acid aminotransferase tyrosine (aratyr1)
   4-Methyl-2-oxopentanoate + L-Tyrosine ⇌ 3-(4-Hydroxyphenyl)pyruvate + L-Leucine  (cytosol)
   Genes: k141_1617_26

45. Aromatic amino acid aminotransferase tyrosine (aratyr3)
   Phenylpyruvate + L-Tyrosine ⇌ 3-(4-Hydroxyphenyl)pyruvate + L-Phenylalanine  (cytosol)
   Genes: k141_1617_26

46. Aromatic amino acid aminotransferase tyrosine (aratyr4)
   Indolepyruvate + L-Tyrosine ⇌ 3-(4-Hydroxyphenyl)pyruvate + L-Tryptophan  (cytosol)
   Genes: k141_1617_26

47. L-phenylalanine oxidoreductase (decarboxylating) (PHEOR)
   O2 + L-Phenylalanine → CO2 + H2O + 2 Phenylacetamide  (cytosol)

48. Amidase (AMID2_1)
   H2O + 2 Phenylacetamide → H+ + Ammonia + Phenylacetic acid  (cytosol)
   Genes: k141_1617_33

Genes: k141_598_155, k141_598_156, k141_1464_97, k141_97_84, k141_97_85, k141_1617_33, k141_1643_83, k141_76_18, k141_947_19, k141_1464_215, k141_860_55, k141_860_51, k141_97_56, k141_1464_23, k141_1464_308, k141_598_20, k141_1617_124, k141_1464_140, k141_1464_122, k141_183_18, k141_1527_22, k141_277_24, k141_277_23, k141_1617_151, k141_97_15, k141_277_93, k141_1612_19, k141_1612_20, k141_1617_26